One subsystem of 1899017.0 (lanl/friendlyNets), a genome-scale metabolic model of Candidatus Melainabacteria bacterium MEL.A1: 61 reactions and 17 genes.
The model file names no subsystems; reactions are grouped by the subsystem or pathway that their identifiers have in BiGG, VMH, KEGG or MetaCyc, so a group may be only a fragment of its pathway.

- H+ [extracellular space] + Adenosine [extracellular space] <=> Adenosine [cytosol] + H+ [cytosol]. ADNt2r, encoded by AOR38083.1.
- Pb [cytosol] + H2O [cytosol] + ATP [cytosol] => Pb [extracellular space] + ADP [cytosol] + Phosphate [cytosol] + H+ [cytosol]. Lead (Pb+2) ABC transporter, encoded by AOR39287.1.
- Deoxyuridine [extracellular space] + H+ [extracellular space] <=> Deoxyuridine [cytosol] + H+ [cytosol]. deoxyuridine transport in via proton symport (periplasm), encoded by AOR38083.1.
- PPi [cytosol] + H+ [cytosol] => PPi [extracellular space] + H+ [extracellular space]. phosphate ABC transporter permease protein, encoded by AOR38828.1.
- Cd2+ [cytosol] + H2O [cytosol] + ATP [cytosol] => Cd2+ [extracellular space] + ADP [cytosol] + Phosphate [cytosol] + H+ [cytosol]. Cadmium-translocating P-type ATPase (EC 3.6.3.3, 3.6.3.46, 3.A.3.-.-), encoded by AOR39287.1.
- Inosine [extracellular space] + H+ [extracellular space] <=> H+ [cytosol] + Inosine [cytosol]. INSt2r, encoded by AOR38083.1.
- Glycerol-3-phosphate [extracellular space] + H2O [cytosol] + ATP [cytosol] => ADP [cytosol] + Phosphate [cytosol] + H+ [cytosol] + Glycerol-3-phosphate [cytosol]. ATP phosphohydrolase (glycerol-3-phosphate-importing) (EC 3.6.3.20, 7.6.2.j), encoded by AOR38342.1.
- H2O [cytosol] => H2O [extracellular space]. H2Ot5, encoded by AOR38574.1.
- L-Glutamate [extracellular space] + Na+ [extracellular space] <=> Na+ [cytosol] + L-Glutamate [cytosol]. Na+/glutamate symport, encoded by AOR39406.1 or AOR38489.1.
- L-Glutamate [extracellular space] + H+ [extracellular space] <=> L-Glutamate [cytosol] + H+ [cytosol]. GLUt2, encoded by AOR38489.1 or AOR39406.1.
- Cytidine [extracellular space] + H+ [extracellular space] <=> Cytidine [cytosol] + H+ [cytosol]. Transport of cytidine, extracellular, encoded by AOR38083.1.
- Thymidine [extracellular space] + H+ [extracellular space] <=> Thymidine [cytosol] + H+ [cytosol]. Transport of thymidine, extracellular, encoded by AOR38083.1.
- L-Arabinose [extracellular space] + H+ [extracellular space] <=> L-Arabinose [cytosol] + H+ [cytosol]. L-arabinose transport via proton symport, encoded by AOR39205.1.
- Ni2+ [extracellular space] + H2O [cytosol] + ATP [cytosol] => Ni2+ [cytosol] + ADP [cytosol] + Phosphate [cytosol] + H+ [cytosol]. nickel transport via ABC system (EC 3.6.3.24, 7.2.2.i), encoded by AOR39303.1.
- K+ [extracellular space] + H+ [extracellular space] <=> K+ [cytosol] + H+ [cytosol]. potassium irreversible transport via proton symporter (EC 2.A.37.-.-), encoded by AOR39348.1 or AOR39349.1.
- Deoxyadenosine [extracellular space] + H+ [extracellular space] <=> Deoxyadenosine [cytosol] + H+ [cytosol]. Transport of deoxyadenosine, extracellular, encoded by AOR38083.1.
- Uridine [extracellular space] + H+ [extracellular space] <=> H+ [cytosol] + Uridine [cytosol]. Uridine permease, encoded by AOR38083.1.
- Deoxycytidine [extracellular space] + H+ [extracellular space] <=> H+ [cytosol] + Deoxycytidine [cytosol]. Transport of deoxycytidine, extracellular, encoded by AOR38083.1.
- Xylose [extracellular space] + H+ [extracellular space] <=> Xylose [cytosol] + H+ [cytosol]. D-xylose transport in via proton symport, encoded by AOR39205.1.
- L-Aspartate [extracellular space] + H+ [extracellular space] <=> L-Aspartate [cytosol] + H+ [cytosol]. Aspartate-H+ symport, encoded by AOR38489.1.
- L-Alanine [extracellular space] + H+ [extracellular space] <=> L-Alanine [cytosol] + H+ [cytosol]. L-alanine transport in via proton symport, encoded by AOR38541.1.
- L-Alanine [extracellular space] + Na+ [extracellular space] <=> L-Alanine [cytosol] + Na+ [cytosol]. Alanine-Sodium symporter, encoded by AOR38541.1.
- Gly-Cys [extracellular space] + H2O [cytosol] + ATP [cytosol] => ADP [cytosol] + Phosphate [cytosol] + H+ [cytosol] + Gly-Cys [cytosol]. Gly-Cys ABC transporters (EC 3.A.1.5.-), encoded by AOR37774.1.
- Deoxyguanosine [extracellular space] + H+ [extracellular space] <=> H+ [cytosol] + Deoxyguanosine [cytosol]. deoxyguanosine transport in via proton symport (periplasm), encoded by AOR38083.1.
- Deoxyinosine [extracellular space] + H+ [extracellular space] <=> Deoxyinosine [cytosol] + H+ [cytosol]. deoxyinosine transport in via proton symport (periplasm), encoded by AOR38083.1.
- D-Alanine [extracellular space] + H+ [extracellular space] <=> H+ [cytosol] + D-Alanine [cytosol]. D-alanine transport via proton symport (EC 2.A.3.1.-), encoded by AOR38541.1.
- Galactose [extracellular space] + H+ [extracellular space] <=> H+ [cytosol] + Galactose [cytosol]. D-galactose transport in via proton symport, encoded by AOR39205.1.
- Maltose [extracellular space] + H2O [cytosol] + ATP [cytosol] => ADP [cytosol] + Phosphate [cytosol] + H+ [cytosol] + Maltose [cytosol]. Maltose-ABC transport (EC 3.6.3.18, 3.6.3.19, 3.A.1.1.-), encoded by AOR39392.1.
- Phosphate [cytosol] + H+ [cytosol] => Phosphate [extracellular space] + H+ [extracellular space]. Inorganic phosphate transporter (EC 2.A.20.-.-), encoded by AOR38828.1.
- Hg2+ [cytosol] + H2O [cytosol] + ATP [cytosol] => Hg2+ [extracellular space] + ADP [cytosol] + Phosphate [cytosol] + H+ [cytosol]. Mercury (Hg+2) ABC transporter (periplasm), encoded by AOR39287.1.
- Sulfate [extracellular space] + H+ [extracellular space] <=> Sulfate [cytosol] + H+ [cytosol]. sulfate transport in via proton symport (EC 2.A.53.-.-), encoded by AOR37703.1.
- K+ [extracellular space] <=> K+ [cytosol]. Potassium uptake (EC 1.A.1.-.-), encoded by AOR38150.1.
- 2 Cl- [extracellular space] + H+ [cytosol] <=> 2 Cl- [cytosol] + H+ [extracellular space]. Chloride/proton antiport, encoded by AOR38257.1.
- Mg [extracellular space] + H2O [cytosol] + ATP [cytosol] => Mg [cytosol] + ADP [cytosol] + Phosphate [cytosol] + H+ [cytosol]. Mg2+-importing ATPase (EC 3.6.3.2, 7.2.2.m), no gene assigned.
- fe3 [extracellular space] + H2O [cytosol] + ATP [cytosol] => fe3 [cytosol] + ADP [cytosol] + Phosphate [cytosol] + H+ [cytosol]. ATP phosphohydrolase (ferric-ion-transporting) (EC 3.6.3.30, 7.2.2.e), no gene assigned.
- O2 [extracellular space] <=> O2 [cytosol]. O2 transport via diffusion, no gene assigned.
- CO2 [extracellular space] <=> CO2 [cytosol]. CO2 transporter via diffusion, no gene assigned.
- Ca2+ [extracellular space] + H+ [cytosol] => Ca2+ [cytosol] + H+ [extracellular space]. calcium transport in/out via proton antiporter (EC 2.A.19.-.-), no gene assigned.
- H+ [extracellular space] + Thiamine phosphate [extracellular space] => H+ [cytosol] + Thiamine phosphate [cytosol]. Trimetaphosphate transport in via proton symport, no gene assigned.
- H2O [cytosol] + ATP [cytosol] + Gly-Met [extracellular space] => ADP [cytosol] + Phosphate [cytosol] + H+ [cytosol] + Gly-Met [cytosol]. oligopeptide-transporting ATPase (EC 3.6.3.23, 3.A.1.5.-), no gene assigned.
- NAD [cytosol] + 2.8 H+ [extracellular space] + 2-Demethylmenaquinol 8 [cytosol] => NADH [cytosol] + 3.8 H+ [cytosol] + 2-Demethylmenaquinone 8 [cytosol]. NADH dehydrogenase (demethylmenaquinone-8 & 2.8 protons) (EC 1.6.5.3), no gene assigned.
- L-Arginine [extracellular space] + H+ [extracellular space] => L-Arginine [cytosol] + H+ [cytosol]. ARGt2, no gene assigned.
- H2O [cytosol] + ATP [cytosol] + Heme [extracellular space] => ADP [cytosol] + Phosphate [cytosol] + Heme [cytosol] + H+ [cytosol]. Heme transport via ABC system, no gene assigned.
- H+ [extracellular space] + L-Histidine [extracellular space] => H+ [cytosol] + L-Histidine [cytosol]. HISt2, no gene assigned.
- Zn2+ [extracellular space] + H+ [cytosol] + K+ [cytosol] => Zn2+ [cytosol] + H+ [extracellular space] + K+ [extracellular space]. ZN2t4, no gene assigned.
- L-Tryptophan [extracellular space] + H+ [extracellular space] => L-Tryptophan [cytosol] + H+ [cytosol]. L-tryptophan transport in via proton symport (EC 2.A.3.1.-), no gene assigned.
- H+ [extracellular space] + BET [extracellular space] => H+ [cytosol] + BET [cytosol]. Glycine betaine transport via proton symport, reversible (EC 2.A.1.6.-), no gene assigned.
- Co2+ [extracellular space] => Co2+ [cytosol]. cobalt (Co+2) transport via diffusion (extracellular to periplasm), no gene assigned.
- H2O [cytosol] + ATP [cytosol] + Ala-Leu [extracellular space] => ADP [cytosol] + Phosphate [cytosol] + H+ [cytosol] + Ala-Leu [cytosol]. oligopeptide-transporting ATPase (EC 3.6.3.23, 3.A.1.5.-), no gene assigned.
- H2O [cytosol] + ATP [cytosol] + BIOT [extracellular space] => ADP [cytosol] + Phosphate [cytosol] + H+ [cytosol] + BIOT [cytosol]. Biotin ABC transporter, no gene assigned.
- H2O [cytosol] + ATP [cytosol] + Mn2+ [extracellular space] => ADP [cytosol] + Phosphate [cytosol] + Mn2+ [cytosol] + H+ [cytosol]. ABC-type manganese permease complex (EC 3.6.3.35, 3.A.1.15.-, 7.2.2.c), no gene assigned.
- 1,2-Diacyl-sn-glycerol dioctadecanoyl [extracellular space] => 1,2-Diacyl-sn-glycerol dioctadecanoyl [cytosol]. 1,2 diacylglycerol transport via flipping (periplasm to cytoplasm, n-C18:0), no gene assigned.
- H2O [cytosol] + ATP [cytosol] + GSH [extracellular space] => ADP [cytosol] + Phosphate [cytosol] + GSH [cytosol] + H+ [cytosol]. Reduced glutathione via ABC system (periplasm) (EC 7.4.2.i), no gene assigned.
- H2O [cytosol] + ATP [cytosol] + Ciliatine [extracellular space] => Ciliatine [cytosol] + ADP [cytosol] + Phosphate [cytosol] + H+ [cytosol]. 2-Aminoethylphosphonate transport via ABC system, no gene assigned.
- 2 H+ [cytosol] + Mg [extracellular space] => 2 H+ [extracellular space] + Mg [cytosol]. magnesium (Mg+2) transport in/out via proton antiport (periplasm), no gene assigned.
- H+ [cytosol] + fe3 [extracellular space] => H+ [extracellular space] + fe3 [cytosol]. TRANS-RXNBWI-115525, no gene assigned.
- H+ [extracellular space] + Fe2+ [extracellular space] => H+ [cytosol] + Fe2+ [cytosol]. Transport of Fe2+, no gene assigned.
- Cu2+ [extracellular space] + H2O [cytosol] + ATP [cytosol] => Cu2+ [cytosol] + ADP [cytosol] + Phosphate [cytosol] + H+ [cytosol]. Copper transport via ABC system, encoded by AOR39287.1.
- H2O [cytosol] + ATP [cytosol] + Cu2+ [cytosol] => ADP [cytosol] + Phosphate [cytosol] + Cu2+ [extracellular space] + H+ [cytosol]. Copper-transporting ATPase (EC 3.6.3.-, 3.6.3.4, 3.A.3.-.-), encoded by AOR39287.1.
- cytochrome-aa-red [cytosol] + 0.5 O2 [cytosol] + 4 H+ [cytosol] => cytochrome-aa-ox [cytosol] + H2O [cytosol] + 2 H+ [extracellular space]. cytochrome-aa oxidase (2 protons translocated), no gene assigned.
- Menaquinol 8 [cytosol] + cytochrome-aa-ox [cytosol] => 2 H+ [extracellular space] + Menaquinone 8 [cytosol] + cytochrome-aa-red [cytosol]. cytochrome-aa reductase (menaquinol: 2 protons), no gene assigned.

Genes: AOR38083.1, AOR39287.1, AOR38828.1, AOR38342.1, AOR38574.1, AOR39406.1, AOR38489.1, AOR39205.1, AOR39303.1, AOR39348.1, AOR39349.1, AOR38541.1, AOR37774.1, AOR39392.1, AOR37703.1, AOR38150.1, AOR38257.1

Subsystem: Transport